AGORA 1.03 Barnesiella intestinihominis YIT 11860: Exchange/demand reaction
Organism: Barnesiella intestinihominis YIT 11860
123 reactions and 99 genes.

1. Demand for ATP, Cytosolic
   ATP + H2O → ADP + H+ + phosphate  (cytosol)

2. DNA replication
   → DNA replication  (cytosol)
   Genes: g.27473.CDS.1687 and g.27473.CDS.2437 and (g.27473.CDS.2766 or g.27473.CDS.1470 or g.27473.CDS.1383) and unknown genes and g.27473.CDS.1232 and (g.27473.CDS.538 or g.27473.CDS.627 or g.27473.CDS.2026) and unknown genes and g.27473.CDS.2182 and unknown gene and g.27473.CDS.1733 and unknown gene and g.27473.CDS.2898 and g.27473.CDS.2656 and g.27473.CDS.1747 and g.27473.CDS.836 and g.27473.CDS.1739 and g.27473.CDS.153 and g.27473.CDS.2856 and unknown gene and g.27473.CDS.255 and g.27473.CDS.513

3. Protein biosynthesis
   → Protein biosynthesis  (cytosol)
   Genes: g.27473.CDS.825 and g.27473.CDS.2245 and g.27473.CDS.2637 and g.27473.CDS.2528 and g.27473.CDS.2346 and g.27473.CDS.1858 and g.27473.CDS.2206 and g.27473.CDS.2124 and g.27473.CDS.2438 and g.27473.CDS.2197 and g.27473.CDS.2732 and g.27473.CDS.2143 and g.27473.CDS.116 and g.27473.CDS.2835 and g.27473.CDS.919 and g.27473.CDS.2234 and g.27473.CDS.2172 and g.27473.CDS.1952 and g.27473.CDS.2100 and g.27473.CDS.2808 and g.27473.CDS.2244 and g.27473.CDS.2638 and g.27473.CDS.1037 and unknown gene and g.27473.CDS.2909 and unknown gene and g.27473.CDS.2832 and g.27473.CDS.759 and g.27473.CDS.1471 and g.27473.CDS.2828 and g.27473.CDS.2790 and g.27473.CDS.2051 and g.27473.CDS.2687 and g.27473.CDS.2571 and g.27473.CDS.932 and g.27473.CDS.249 and g.27473.CDS.593 and g.27473.CDS.980 and g.27473.CDS.2987 and g.27473.CDS.2070 and g.27473.CDS.1953 and g.27473.CDS.525 and unknown gene and g.27473.CDS.1866 and g.27473.CDS.2316 and g.27473.CDS.2340 and g.27473.CDS.137 and g.27473.CDS.2209 and g.27473.CDS.2010 and g.27473.CDS.2683 and g.27473.CDS.2382 and g.27473.CDS.2716 and unknown gene and g.27473.CDS.1970 and g.27473.CDS.1521 and g.27473.CDS.279 and g.27473.CDS.2844 and unknown gene and g.27473.CDS.993 and g.27473.CDS.2072 and g.27473.CDS.2652 and g.27473.CDS.598 and g.27473.CDS.2039 and g.27473.CDS.2064 and g.27473.CDS.2612 and unknown gene and g.27473.CDS.2253 and g.27473.CDS.1339 and g.27473.CDS.2288 and g.27473.CDS.2454 and g.27473.CDS.2120 and g.27473.CDS.2629 and g.27473.CDS.2112 and g.27473.CDS.1646 and g.27473.CDS.1552 and g.27473.CDS.1954 and g.27473.CDS.2641

4. RNA transcription
   → RNA transcription  (cytosol)
   Genes: unknown gene and g.27473.CDS.2922 and g.27473.CDS.1472 and unknown gene and g.27473.CDS.2854 and unknown genes and g.27473.CDS.340 and g.27473.CDS.2242 and unknown gene and g.27473.CDS.2306 and g.27473.CDS.2372 and g.27473.CDS.2412

Boundary reactions, cytosol, leaves the system: cardiolipin (tetraoctadecanoyl, n-C18:0); cardiolipin (14-methyl-hexadecanoyl, anteiso-C17); cardiolipin (15-methyl-hexadecanoyl, iso-C17); KDO(2)-lipid IV(A) with laurate.

Boundary reactions, cytosol, both ways: 4,5-dihydroxy-2,3-pentanedione; Produced biomass.

Boundary reactions, extracellular space, both ways: (S)-propane-1,2-diol; meso-2,6-Diaminoheptanedioate; 4-Aminobutanoate; 4-hydroxybenzoate; chenodeoxycholate; protein-linked serine or threonine residue (O-glycosylation site); T antigen (core 1); Tn antigen; acetate; N-acetyl-D-galactosamine; N-acetyl-D-glucosamine; N-acetylneuraminate; Adenosine; Adenosylcobalamin; L-arabinose; Arabinotriose; L-asparagine; calcium(2+); Cob(I)alamin; Cob(II)alamin; Cadmium; cellobiose; Cholate; N,N-diacetylchitobiose; Citrate; Chloride; carbon dioxide; Co2+; Core 2; Core 3; Core 4; Core 5; Core 6; Core 7; Core 8; chromate; Cu2+; L-cysteine; Cytidine; 2-deoxyadenosine; Deoxycytidine; laurate; glycochenodeoxycholate; Deoxyguanosine; Deoxyinosine; disialyl-T antigen; Deoxyuridine; F1alpha; Fe2+; Fe3+; Folate; Formate; D-Galactose; D-Glucosamine; glycocholate; D-glucose; L-glutamate(1-); Glycine; Glycerol; Glycerol 3-phosphate; GlcNAc-alpha-1,4-Core 1; GlcNAc-alpha-1,4-Core 2; Guanosine; Oxidized glutathione; proton; Water; Hydrogen sulfide; Hg2+; L-histidine; Inosine; potassium; Lactose; L-lysinium(1+); Maltose; D-Mannose; mannotriose (beta-1,4); magnesium; Mn2+; Sodium; Nicotinate; Ammonium; O2; octadecanoate (n-C18:0); octadecenoate (n-C18:1); Lead; L-phenylalanine; Protoheme; hydrogenphosphate; propionate; Diphosphate; Riboflavin; L-Rhamnose; sialyl-T antigen; sialyl-Tn antigen; L-serine; Siroheme; sulfate; Spermidine; Succinate; Taurine; taurocholate; taurochenodeoxycholate; Thiamin; L-threonine; Thymidine; L-tryptophan; thiosulfate(2-); tetradecanoate (n-C14:0); L-tyrosine; Urea; Uridine; aldehydo-D-xylose; Zinc.